AGORA2 Bacillus cereus 03BB102: Zeatin biosynthesis
Organism: Bacillus cereus 03BB102
3 reactions and 3 genes.

1. 2-Isopentenyl-diphosphate:ATP delta2-isopentenyltransferase (2IPDPIPT)
   ATP + Dimethylallyl diphosphate + H+ <=> Isopentenyladenosine-5-triphosphate + Diphosphate  (cytosol)
   Genes: WP_025985130.1 or AS54_RS01565

2. 2-Isopentenyl-diphosphate:ADP delta2-isopentenyltransferase (IPDPIPT)
   ADP + Dimethylallyl diphosphate + H+ <=> Isopnetenyladenosine-5-diphosphate + Diphosphate  (cytosol)
   Genes: AS54_RS01565 or WP_025985130.1

3. Thiazole tautomerase (TenI) (THZT)
   2-[(2R,5Z)-2-Carboxy-4-methylthiazol-5(2H)-ylidene]ethyl phosphate <=> 4-Methyl-5-[2-(phosphonooxy)ethyl]-1,3-thiazole-2-carboxylate  (cytosol)
   Genes: 572264.4.667_3.peg